Path2Models BMID000000141024: Citrate cycle (TCA cycle)
Organism: Streptococcus pneumoniae (strain Taiwan19F-14)
17 reactions and 12 genes.
The model assigns no subsystems; reactions are grouped by the KEGG pathway of their KEGG reaction, so a group may be only a fragment of its pathway. Arrows are two-way because the pipeline did not curate directions.

1. oxalosuccinate carboxy-lyase (2-oxoglutarate-forming), EC 1.1.1.41, 1.1.1.42, 4.1.1.-
   H(+) + oxalatosuccinate(3-) <=> CO(2) + 2-oxoglutarate  (intracellular)
   KEGG R00268

2. 2-oxoglutarate:ferredoxin oxidoreductase (decarboxylating), EC 1.2.7.3
   2 H(+) + CO(2) + 2 reduced ferredoxin + succinyl-CoA(5-) <=> CoA + 2 oxidized ferredoxin + 2-oxoglutarate  (intracellular)
   Genes: SPT_1187
   KEGG R01197

3. R00621, EC 1.2.4.2
   2 H(+) + 2-oxoglutarate + Thiamine diphosphate <=> CO(2) + 3-Carboxy-1-hydroxypropyl-ThPP  (intracellular)
   Genes: SPT_1187
   KEGG R00621

4. R03316, EC 1.2.4.2
   [Dihydrolipoyllysine-residue succinyltransferase] S-succinyldihydrolipoyllysine + Thiamine diphosphate <=> 3-Carboxy-1-hydroxypropyl-ThPP + Enzyme N6-(lipoyl)lysine  (intracellular)
   Genes: SPT_1187
   KEGG R03316

5. R03270, EC 1.2.4.1
   H(+) + [Dihydrolipoyllysine-residue acetyltransferase] S-acetyldihydrolipoyllysine + Thiamine diphosphate <=> 2-Hydroxyethyl-ThPP + Enzyme N6-(lipoyl)lysine  (intracellular)
   Genes: SPT_1189 or SPT_1190 or SPT_1187 or SPT_1188
   KEGG R03270

6. pyruvate:thiamin diphosphate acetaldehydetransferase (decarboxylating), EC 1.2.4.1, 2.2.1.6, 4.1.1.1
   H(+) + H(+) + pyruvate + Thiamine diphosphate <=> CO(2) + 2-Hydroxyethyl-ThPP  (intracellular)
   Genes: SPT_1189 or SPT_1190 or SPT_0481 or SPT_0482 or SPT_1187 or SPT_1188 or MetaCyc_GI07_1156_MONOMER or MetaCyc_GI07_1157_MONOMER
   KEGG R00014

7. pyruvate:ferredoxin 2-oxidoreductase (CoA-acetylating), EC 1.2.7.-, 1.2.7.1
   H(+) + CO(2) + reduced ferredoxin + acetyl-CoA(4-) <=> CoA + oxidized ferredoxin + pyruvate  (intracellular)
   Genes: SPT_0299 or SPT_0498 or SPT_1187 or SPT_1188 or SPT_1189 or SPT_1190
   KEGG R01196

8. ATP:oxaloacetate carboxy-lyase (transphosphorylating;phosphoenolpyruvate-forming), EC 4.1.1.49
   CO(2) + ADP + phosphoenolpyruvate <=> ATP + oxaloacetate  (intracellular)
   Genes: SPT_1111
   KEGG R00341

9. GTP:oxaloacetate carboxy-lyase (adding GTP;phosphoenolpyruvate-forming), EC 4.1.1.32
   H(+) + oxaloacetate + GTP <=> CO(2) + GDP(2-) + phosphoenolpyruvate  (intracellular)
   Genes: SPT_1111
   KEGG R00431

10. ITP:oxaloacetate carboxy-lyase (adding ITP; phosphoenolpyruvate-forming), EC 4.1.1.32, 4.1.1.49
   H(+) + CO(2) + phosphoenolpyruvate + IDP <=> ITP(3-) + oxaloacetate  (intracellular)
   Genes: SPT_1111
   KEGG R00726

11. (S)-malate:NAD+ oxidoreductase, EC 1.1.1.299, 1.1.1.37, 1.1.1.38
   H(+) + NADH(2-) + oxaloacetate <=> NAD(+) + (S)-malate  (intracellular)
   Genes: MetaCyc_GI07_984_MONOMER
   KEGG R00342

12. (S)-malate hydro-lyase (fumarate-forming), EC 4.2.1.2
   H2O + fumarate(2-) <=> (S)-malate  (intracellular)
   KEGG R01082

13. enzyme N6-(dihydrolipoyl)lysine:NAD+ oxidoreductase, EC 1.8.1.4
   H(+) + NADH(2-) + Enzyme N6-(lipoyl)lysine <=> dihydrolipoylprotein + NAD(+)  (intracellular)
   Genes: SPT_1187 or SPT_1188 or SPT_1189 or SPT_1190
   KEGG R07618

14. acetyl-CoA:enzyme N6-(dihydrolipoyl)lysine S-acetyltransferase, EC 2.3.1.12
   dihydrolipoylprotein + acetyl-CoA(4-) <=> CoA + [Dihydrolipoyllysine-residue acetyltransferase] S-acetyldihydrolipoyllysine  (intracellular)
   Genes: SPT_1188 or SPT_1187 or SPT_1189 or SPT_1190
   KEGG R02569

15. succinyl-CoA:enzyme N6-(dihydrolipoyl)lysine S-succinyltransferase, EC 2.3.1.61
   dihydrolipoylprotein + succinyl-CoA(5-) <=> CoA + [Dihydrolipoyllysine-residue succinyltransferase] S-succinyldihydrolipoyllysine  (intracellular)
   Genes: SPT_1187
   KEGG R02570

16. acetyl-CoA:oxaloacetate C-acetyltransferase (thioester-hydrolysing), EC 2.3.3.1, 2.3.3.3, 4.1.3.7
   H2O + acetyl-CoA(4-) + oxaloacetate <=> H(+) + CoA + citrate  (intracellular)
   KEGG R00351

17. citrate hydro-lyase (cis-aconitate-forming), EC 4.2.1.3, 4.2.1.4
   H2O + cis-aconitate(3-) <=> citrate  (intracellular)
   KEGG R01325